GEM-iWP2 (zhanglab/GEM-iWP2): "Threonine and Lysine Metabolism"
Organism: an organism or community that the file does not name
16 reactions and 18 genes.

- L-Aspartate + ATP <=> 4-Phospho-L-aspartate + ADP in the cytosol. aspartate kinase (EC 2.7.2.4), encoded by sps_RS24290 or sps_RS14560 or sps_RS11825.
- L-Aspartate 4-semialdehyde + NADP+ + Phosphate <=> 4-Phospho-L-aspartate + H+ + NADPH in the cytosol. aspartate-semialdehyde dehydrogenase (EC 1.2.1.11), encoded by sps_RS08615.
- L-Homoserine + NADP+ <=> L-Aspartate 4-semialdehyde + H+ + NADPH in the cytosol. homoserine dehydrogenase (NADPH) (EC 2.7.2.4), encoded by sps_RS14560 or sps_RS11825.
- L-Aspartate 4-semialdehyde + Pyruvate => 2,3-Dihydrodipicolinate + H+ + 2 H2O in the cytosol. dihydrodipicolinate synthase (EC 4.3.3.7), encoded by sps_RS03120.
- 2,3-Dihydrodipicolinate + H+ + NADPH => NADP+ + 2,3,4,5-Tetrahydrodipicolinate in the cytosol. dihydrodipicolinate reductase (NADPH) (EC 1.17.1.8), encoded by sps_RS21040.
- H2O + Succinyl-CoA + 2,3,4,5-Tetrahydrodipicolinate => CoA + N-Succinyl-2-L-amino-6-oxoheptanedioate in the cytosol. tetrahydropicolinate succinylase (EC 2.3.1.117), encoded by sps_RS10495.
- 2-Oxoglutarate + N-Succinyl-LL-2,6-diaminoheptanedioate <=> L-Glutamate + N-Succinyl-2-L-amino-6-oxoheptanedioate in the cytosol. succinyldiaminopimelate transaminase (EC 2.6.1.17), encoded by sps_RS24950.
- ATP + L-Homoserine => ADP + H+ + O-Phospho-L-homoserine in the cytosol. homoserine kinase (EC 2.7.1.39), encoded by sps_RS11820.
- H2O + O-Phospho-L-homoserine => Phosphate + L-Threonine in the cytosol. threonine synthase (EC 4.2.3.1), encoded by sps_RS11815.
- L-Threonine <=> Acetaldehyde + Glycine in the cytosol. threonine aldolase (EC 4.1.2.5), encoded by sps_RS11430 or sps_RS20350.
- L-Allo-threonine <=> Acetaldehyde + Glycine in the cytosol. L-allo-threonine aldolase (EC 4.1.2.5), encoded by sps_RS11430.
- ATP + L-Threonine + tRNA(Thr) => AMP + Diphosphate + L-Threonyl-tRNA(Thr) in the cytosol. Threonyl-tRNA synthetase (EC 6.1.1.3), encoded by sps_RS05325.
- H2O + N-Succinyl-LL-2,6-diaminoheptanedioate => LL-2,6-Diaminoheptanedioate + Succinate in the cytosol. succinyl-diaminopimelate desuccinylase (EC 3.5.1.18), encoded by sps_RS03210.
- LL-2,6-Diaminoheptanedioate <=> meso-2,6-Diaminoheptanedioate in the cytosol. diaminopimelate epimerase (EC 5.1.1.7), encoded by sps_RS15185.
- meso-2,6-Diaminoheptanedioate + H+ => CO2 + L-Lysine in the cytosol. diaminopimelate decarboxylase (EC 4.1.1.20), encoded by sps_RS27560 or sps_RS15190.
- ATP + L-Lysine + tRNA(Lys) => AMP + L-Lysine-tRNA (Lys) + Diphosphate in the cytosol. Lysyl-tRNA synthetase (EC 6.1.1.6), encoded by sps_RS24155.